SRR22360824_bin.10 (ParkinsonLab/Chicken_microbiome): poly(glycerol phosphate) wall teichoic acid biosynthesis
Organism: an organism or community that the file does not name
3 reactions and 1 gene.

- H2O + UDP-N-acetylglucosamine → UDP + N-Acetyl-D-mannosamine in the cytosol. UDP-N-acetyl-D-glucosamine 2-epimerase (EC 5.1.3.14), encoded by k141_143885_4668_3535.
- UDP-N-acetylglucosamine ⇌ UDP-N-acetyl-D-mannosamine in the cytosol. UDP-N-acetyl-D-glucosamine 2-epimerase (EC 5.1.3.14), encoded by k141_143885_4668_3535.
- H2O + UDP-N-acetyl-D-mannosamine → UDP + N-Acetyl-D-mannosamine in the cytosol. N-acetyl-D-mannosamine N-acetylmannosaminohydrolase (EC 5.1.3.14), encoded by k141_143885_4668_3535.